Lysine biosynthesis in an organism or community that the file does not name
Subsystem of SRR9220675.asm1 (Gibbons-Lab/2021_microbiome_course_data), a genome-scale metabolic model of an organism or community that the file does not name. It holds 4 reactions and 5 genes.
The model file names no subsystems; reactions are grouped by the subsystem or pathway that their identifiers have in BiGG, VMH, KEGG or MetaCyc, so a group may be only a fragment of its pathway.

1. Dihydrodipicolinate reductase (NADH) reversible, EC 1.3.1.26
   2,3-Dihydrodipicolinate + H+ + NADH -> NAD+ + 2,3,4,5-Tetrahydrodipicolinate  (cytosol)
   Genes: k141_93_37
   MetaNetX MNXR134417

2. L-2,3,4,5-tetrahydrodipicolinate N2-acetyltransferase, EC 2.3.1.-, 2.3.1.89
   Acetyl-CoA + H2O + 2,3,4,5-Tetrahydrodipicolinate <-> CoA + N-Acetyl-L-2-amino-6-oxopimelate  (cytosol)
   Genes: k141_93_38
   Rhea 13085, 13086; KEGG R04364; MetaNetX MNXR95864

3. E N-acetyl-L,L-diaminopimelate aminotransferase, EC 2.6.1.-
   L-Glutamate + N-Acetyl-L-2-amino-6-oxopimelate <-> 2-Oxoglutarate + N6-Acetyl-LL-2,6-diaminoheptanedioate  (cytosol)
   Genes: k141_59_14
   Rhea 25315, 25316; KEGG R04467; MetaNetX MNXR95434

4. N-acetyl-L,L-diaminopimelate deacetylase, EC 3.5.1.47
   H2O + N6-Acetyl-LL-2,6-diaminoheptanedioate <-> LL-2,6-Diaminoheptanedioate + Acetate  (cytosol)
   Genes: k141_93_35 or k141_94_22
   Rhea 20405, 20406; KEGG R02733; MetaNetX MNXR97140

Genes: k141_59_14, k141_93_35, k141_94_22, k141_93_37, k141_93_38